Pathway: Thiamine metabolism - Burkholderia thailandensis MSMB59
KEGG pathway btv00730
Organism: Burkholderia thailandensis MSMB59 (Prokaryotes > Bacteria > Betaproteobacteria > Burkholderia)
Derived from the reference map by orthology, which does not show that the pathway is active here.
Only part of this genome's gene assignments is listed here.
Class: Metabolism > Metabolism of cofactors and vitamins

[Thiamine salvage pathway, HMP/HET => TMP (module M00899, complete in this genome)]
1. 5-(2-Hydroxyethyl)-4-methylthiazole => 4-Methyl-5-(2-phosphooxyethyl)thiazole. ATP + 5-(2-Hydroxyethyl)-4-methylthiazole <=> ADP + 4-Methyl-5-(2-phosphooxyethyl)thiazole (R04448, EC 2.7.1.50). Catalysed by hydroxyethylthiazole kinase: BTHA_3876.
2. New starting compound: 4-Amino-5-hydroxymethyl-2-methylpyrimidine => 4-Amino-2-methyl-5-(phosphooxymethyl)pyrimidine. ATP + 4-Amino-5-hydroxymethyl-2-methylpyrimidine <=> ADP + 4-Amino-2-methyl-5-(phosphooxymethyl)pyrimidine (R03471, EC 2.7.1.49). Catalysed by hydroxymethylpyrimidine/phosphomethylpyrimidine kinase: BTHA_1225, thiD (BTHA_1844), thiD (BTHA_3842).
3. 4-Amino-2-methyl-5-(phosphooxymethyl)pyrimidine => 4-Amino-5-hydroxymethyl-2-methylpyrimidine diphosphate. ATP + 4-Amino-2-methyl-5-(phosphooxymethyl)pyrimidine <=> ADP + 4-Amino-5-hydroxymethyl-2-methylpyrimidine diphosphate (R04509, EC 2.7.4.7). Catalysed by hydroxymethylpyrimidine/phosphomethylpyrimidine kinase: BTHA_1225, thiD.
4. 4-Amino-5-hydroxymethyl-2-methylpyrimidine diphosphate + 4-Methyl-5-(2-phosphooxyethyl)thiazole => Thiamin monophosphate. 4-Amino-5-hydroxymethyl-2-methylpyrimidine diphosphate + 4-Methyl-5-(2-phosphooxyethyl)thiazole <=> Diphosphate + Thiamin monophosphate (R03223, EC 2.5.1.3). Catalysed by thiamine-phosphate pyrophosphorylase: thiE (BTHA_739).

[Thiamine biosynthesis, prokaryotes, AIR (+ DXP/glycine) => TMP/TPP (module M00895, partly present)]
1. Sulfur-carrier protein => Adenylyl-[sulfur-carrier protein]. Reaction R07459.
2. Adenylyl-[sulfur-carrier protein] => Thiocarboxy-[sulfur-carrier protein]. Reaction R07461.
3. New starting compound: Glycine => Iminoglycine. Glycine + Oxygen <=> Iminoglycine + Hydrogen peroxide (R07463, EC 1.4.3.19). Catalysed by glycine oxidase: BTHA_736.
4. 1-Deoxy-D-xylulose 5-phosphate + Iminoglycine + Thiocarboxy-[sulfur-carrier protein] => 2-[(2R,5Z)-2-Carboxy-4-methylthiazol-5(2H)-ylidene]ethyl phosphate. 1-Deoxy-D-xylulose 5-phosphate + Iminoglycine + Thiocarboxy-[sulfur-carrier protein] <=> 2-[(2R,5Z)-2-Carboxy-4-methylthiazol-5(2H)-ylidene]ethyl phosphate + Sulfur-carrier protein + 2 H2O (R10247, EC 2.8.1.10). Catalysed by thiazole synthase: BTHA_738.
5. 2-[(2R,5Z)-2-Carboxy-4-methylthiazol-5(2H)-ylidene]ethyl phosphate => 2-(2-Carboxy-4-methylthiazol-5-yl)ethyl phosphate. Reaction R09977.
6. New starting compound: Aminoimidazole ribotide => 4-Amino-2-methyl-5-(phosphooxymethyl)pyrimidine. Aminoimidazole ribotide + S-Adenosyl-L-methionine <=> 4-Amino-2-methyl-5-(phosphooxymethyl)pyrimidine + 5'-Deoxyadenosine + L-Methionine + Formate + CO (R03472, EC 4.1.99.17). Catalysed by phosphomethylpyrimidine synthase: thiC (BTHA_2761).
7. 4-Amino-2-methyl-5-(phosphooxymethyl)pyrimidine => 4-Amino-5-hydroxymethyl-2-methylpyrimidine diphosphate. Reaction R04509 (BTHA_1225, thiD), as in step 3 of module M00899.
8. 4-Amino-5-hydroxymethyl-2-methylpyrimidine diphosphate + 2-(2-Carboxy-4-methylthiazol-5-yl)ethyl phosphate => Thiamin monophosphate. 4-Amino-5-hydroxymethyl-2-methylpyrimidine diphosphate + 2-(2-Carboxy-4-methylthiazol-5-yl)ethyl phosphate <=> Thiamin monophosphate + Diphosphate + CO2 (R10712, EC 2.5.1.3). Catalysed by thiamine-phosphate pyrophosphorylase: thiE.
9. Thiamin monophosphate => Thiamin diphosphate. ATP + Thiamin monophosphate <=> ADP + Thiamin diphosphate (R00617, EC 2.7.4.16). Catalysed by thiamine-monophosphate kinase: thiL (BTHA_973).

[Further reactions]
- Thiamin monophosphate => Thiamine. Thiamin monophosphate + H2O <=> Thiamine + Orthophosphate (R02135, EC 3.1.3.1, 3.1.3.100). Catalysed by alkaline phosphatase: BTHA_100, BTHA_99; ribosome biogenesis GTPase / thiamine phosphate phosphatase: rsgA (BTHA_1455).
- Thiamin diphosphate => Thiamin monophosphate. Thiamin diphosphate + H2O <=> Thiamin monophosphate + Orthophosphate (R00615, EC 3.6.1.-). Catalysed by ribosome biogenesis GTPase / thiamine phosphate phosphatase: rsgA.
- Thiamin diphosphate => Thiamin triphosphate. Thiamin diphosphate + ADP <=> Thiamin triphosphate + AMP (R11319, EC 2.7.4.3). Catalysed by adenylate kinase: adk (BTHA_3183).
- Thiamine => 5-(2-Hydroxyethyl)-4-methylthiazole. Thiamine + Pyridine <=> Heteropyrithiamine + 5-(2-Hydroxyethyl)-4-methylthiazole (R02863, EC 2.5.1.2). Catalysed by thiamine pyridinylase: BTHA_3841.
- D-Glyceraldehyde 3-phosphate + Pyruvate => 1-Deoxy-D-xylulose 5-phosphate. Pyruvate + D-Glyceraldehyde 3-phosphate <=> 1-Deoxy-D-xylulose 5-phosphate + CO2 (R05636, EC 2.2.1.7). Catalysed by 1-deoxy-D-xylulose-5-phosphate synthase: dxs (BTHA_4477).
- [Enzyme]-cysteine + L-Cysteine => [Enzyme]-S-sulfanylcysteine. [Enzyme]-cysteine + L-Cysteine <=> [Enzyme]-S-sulfanylcysteine + L-Alanine (R07460, EC 2.8.1.7). Catalysed by cysteine desulfurase: iscS (BTHA_1679).

[Modules complete in this genome]
- Thiamine salvage pathway, HMP/HET => TMP (M00899)
